Peptide metabolism in Treponema denticola ASLM
Subsystem of AGORA2 Treponema denticola ASLM, a genome-scale metabolic model of Treponema denticola ASLM, version 2.01. It holds 18 reactions and 3 genes.

reaction | equation | compartment | EC | gene rule | PMID
ALAASP1c: Hydrolysis of L-alanyl-L-aspartate | L-alanyl-L-aspartate + Water <=> L-alanine + L-aspartate | cytosol | 3.4.11.23 | HMPREF9729_RS12520 or HMPREF9729_RS05990 or HMPREF9729_RS01755 | -
ALAGLN1c: Hydrolysis of L-alanyl-L-glutamine | L-alanyl-L-glutamine + Water <=> L-alanine + L-glutamine | cytosol | 3.4.11.23 | HMPREF9729_RS12520 or HMPREF9729_RS05990 or HMPREF9729_RS01755 | -
ALAGLU1c: Hydrolysis of L-alanyl-L-glutamate | L-alanyl-L-glutamate + Water <=> L-alanine + L-glutamate | cytosol | 3.4.11.23 | HMPREF9729_RS12520 or HMPREF9729_RS05990 or HMPREF9729_RS01755 | -
ALAGLY1c: Hydrolysis of L-alanylglycine | L-alanylglycine + Water <=> L-alanine + Glycine | cytosol | 3.4.11.23 | HMPREF9729_RS12520 or HMPREF9729_RS05990 or HMPREF9729_RS01755 | -
ALAHIS1c: Hydrolysis of L-alanyl-L-histidine | L-alanyl-L-histidine + Water <=> L-alanine + L-histidine | cytosol | 3.4.11.23 | HMPREF9729_RS12520 or HMPREF9729_RS05990 or HMPREF9729_RS01755 | -
ALALEU1c: Hydrolysis of L-alanyl-L-leucine | L-alanyl-L-leucine + Water <=> L-alanine + L-leucine | cytosol | 3.4.11.23 | HMPREF9729_RS12520 or HMPREF9729_RS05990 or HMPREF9729_RS01755 | -
ALATHR1c: Hydrolysis of L-alanyl-L-threonine | L-alanyl-L-threonine + Water <=> L-alanine + L-threonine | cytosol | 3.4.11.23 | HMPREF9729_RS12520 or HMPREF9729_RS05990 or HMPREF9729_RS01755 | -
METALA1c: Hydrolysis of L-methionyl-L-alanine | Water + L-methionyl-L-alanine <=> L-alanine + L-methionine | cytosol | 3.4.11.23 | HMPREF9729_RS12520 or HMPREF9729_RS05990 or HMPREF9729_RS01755 | -
GLYMET1c: Hydrolysis of Glycyl-L-methionine | Glycyl-L-methionine + Water <=> Glycine + L-methionine | cytosol | 3.4.11.23 | HMPREF9729_RS12520 or HMPREF9729_RS05990 or HMPREF9729_RS01755 | -
GLYASN1c: Hydrolysis of Glycyl-L-asparagine | Glycyl-L-asparagine + Water <=> L-asparagine + Glycine | cytosol | 3.4.11.23 | HMPREF9729_RS12520 or HMPREF9729_RS05990 or HMPREF9729_RS01755 | -
GLYASP1c: Hydrolysis of Glycyl-L-aspartate | Glycyl-L-aspartate + Water <=> L-aspartate + Glycine | cytosol | 3.4.11.23 | HMPREF9729_RS12520 or HMPREF9729_RS05990 or HMPREF9729_RS01755 | -
GLYGLN1c: Hydrolysis of Glycyl-L-glutamine | Glycyl-L-glutamine + Water <=> L-glutamine + Glycine | cytosol | 3.4.11.23 | HMPREF9729_RS12520 or HMPREF9729_RS05990 or HMPREF9729_RS01755 | -
GLYGLU1c: Hydrolysis of Glycyl-L-glutamate | Glycyl-L-glutamate + Water <=> L-glutamate + Glycine | cytosol | 3.4.11.23 | HMPREF9729_RS12520 or HMPREF9729_RS05990 or HMPREF9729_RS01755 | -
GLYLEUHYDROc: Hydrolysis of Glycylleucine | Glycylleucine + Water <=> Glycine + L-leucine | cytosol | 3.4.11.2 | HMPREF9729_RS12520 or HMPREF9729_RS05990 or HMPREF9729_RS01755 | -
GLYPHEHYc: Hydrolysis of Glycylphenylalanine | Glycylphenylalanine + Water <=> Glycine + L-phenylalanine | cytosol | 3.4.11.2 | HMPREF9729_RS12520 or HMPREF9729_RS05990 or HMPREF9729_RS01755 | -
GLYPROPRO1c: Hydrolysis of Prolylglycine | Glycylproline + Water <=> Glycine + L-proline | cytosol | 3.4.13.18 | HMPREF9729_RS12520 or HMPREF9729_RS05990 or HMPREF9729_RS01755 | -
GLYTYR1c: Hydrolysis of Glycyl-L-tyrosine | Glycyl-L-tyrosine + Water <=> Glycine + L-tyrosine | cytosol | 3.4.11.23 | HMPREF9729_RS12520 or HMPREF9729_RS05990 or HMPREF9729_RS01755 | -
AMPTASEGC: Gly-Cys aminopeptidase | Gly-Cys + Water => L-cysteine + Glycine | cytosol | - | HMPREF9729_RS12520 or HMPREF9729_RS05990 or HMPREF9729_RS01755 | -